Purine metabolism in an organism or community that the file does not name
Subsystem of SRR9206118.asm1 (Gibbons-Lab/2021_microbiome_course_data), a genome-scale metabolic model of an organism or community that the file does not name. It holds 10 reactions and 7 genes.
The model file names no subsystems; reactions are grouped by the subsystem or pathway that their identifiers have in BiGG, VMH, KEGG or MetaCyc, so a group may be only a fragment of its pathway.

reaction | equation | compartment | EC | gene rule | PMID
AGPOP: DGTP:pyruvate 2-O-phosphotransferase, cytosol | DGDP + H+ + Phosphoenolpyruvate => DGTP + Pyruvate | cytosol | 2.7.1.40 | k141_164_40 | -
ANTDR | ATP + Reduced FMN => DATP + FMN C17H19N4O9P + H2O | cytosol | - | k141_50_25 | -
AP3S | ADP + ATP + 4 H+ => P1,P3-Bis(5-adenosyl) triphosphate + Diphosphate | cytosol | - | k141_35_16 | -
TPHAP | H2O + P1,P3-Bis(5-adenosyl) triphosphate => ADP + AMP + 5 H+ | cytosol | - | - | -
DGNSK: Deoxyguanosine kinase | ATP + Deoxyguanosine => ADP + DGMP + H+ | cytosol | 2.7.1.113, 2.7.1.145, 2.7.1.74 | k141_95_146 | -
GDPDPKE | ATP + GTP + 6 H+ => AMP + PppGpp | cytosol | - | k141_159_26 | -
PPGPPDPE | H2O + PppGpp => GTP + 7 H+ + Diphosphate | cytosol | - | k141_159_26 | -
NDPK9: Nucleoside diphosphate kinase  ATPIDP | ATP + IDP <=> ADP + ITP | cytosol | 2.7.4.6 | k141_126_15 or k141_37_14 | -
RNTR2_2 | Reduced FMN + GTP => DGTP + FMN C17H19N4O9P + H2O | cytosol | - | k141_50_25 | -
r0280: DATP:pyruvate O2-phosphotransferase Purine metabolism EC:2.7.1.40 | DADP + H+ + Phosphoenolpyruvate => DATP + Pyruvate | cytosol | 2.7.1.40 | k141_164_40 | -